Transport reactions in Homo sapiens (part 7 of 13)
Subsystem of m1GEM (ssbio/Alveolar-Macrophage), a genome-scale metabolic model of Homo sapiens. It holds 2496 reactions and 430 genes.

reaction | equation | compartment | EC | gene rule | PMID
MAR05944 | ornithine [extracellular] + tryptophan [cytosol] → ornithine [cytosol] + tryptophan [extracellular] | several | - | SLC7A9 and SLC7A6 and SLC3A1 | 14770309, 14770310
MAR05879 | Na+ [extracellular] + ornithine [cytosol] + proline [extracellular] → Na+ [cytosol] + ornithine [extracellular] + proline [cytosol] | several | - | SLC7A6 | 14770309, 14770310
MAR05945 | ornithine [extracellular] + phenylalanine [cytosol] → ornithine [cytosol] + phenylalanine [extracellular] | several | - | SLC7A9 and SLC7A6 and SLC3A1 | 14770309, 14770310
MAR05889 | Na+ [extracellular] + ornithine [cytosol] + valine [extracellular] → Na+ [cytosol] + ornithine [extracellular] + valine [cytosol] | several | - | SLC7A6 | 14770309, 14770310
MAR05946 | ornithine [extracellular] + tyrosine [cytosol] → ornithine [cytosol] + tyrosine [extracellular] | several | - | SLC7A9 and SLC7A6 and SLC3A1 | 14770309, 14770310
MAR05894 | Na+ [extracellular] + ornithine [cytosol] + threonine [extracellular] → Na+ [cytosol] + ornithine [extracellular] + threonine [cytosol] | several | - | SLC7A6 | 14770309, 14770310
MAR05949 | ornithine [extracellular] + proline [cytosol] → ornithine [cytosol] + proline [extracellular] | several | - | SLC7A9 and SLC7A6 and SLC3A1 | 14770309, 14770310
MAR05527 | proline [cytosol] + tryptophan [extracellular] ⇌ proline [extracellular] + tryptophan [cytosol] | several | - | SLC7A5 or ABCA1 | 14770309, 14770310
MAR05544 | proline [cytosol] + tyrosine [extracellular] ⇌ proline [extracellular] + tyrosine [cytosol] | several | - | SLC7A5 | 14770309, 14770310
MAR05564 | proline [cytosol] + valine [extracellular] ⇌ proline [extracellular] + valine [cytosol] | several | - | SLC7A5 | 14770309, 14770310
MAR05565 | proline [cytosol] + threonine [extracellular] ⇌ proline [extracellular] + threonine [cytosol] | several | - | SLC7A5 | 14770309, 14770310
MAR05740 | Na+ [extracellular] + proline [extracellular] + serine [cytosol] → Na+ [cytosol] + proline [cytosol] + serine [extracellular] | several | - | SLC7A6 | 14770309, 14770310
MAR05641 | Na+ [extracellular] + proline [cytosol] + serine [extracellular] → Na+ [cytosol] + proline [extracellular] + serine [cytosol] | several | - | SLC7A6 or SLC7A5 | 14770309, 14770310
MAR05741 | methionine [cytosol] + Na+ [extracellular] + proline [extracellular] → methionine [extracellular] + Na+ [cytosol] + proline [cytosol] | several | - | SLC7A6 | 14770309, 14770310
MAR05656 | methionine [extracellular] + Na+ [extracellular] + proline [cytosol] → methionine [cytosol] + Na+ [cytosol] + proline [extracellular] | several | - | SLC7A6 or SLC7A5 | 14770309, 14770310
MAR05771 | methionine [cytosol] + Na+ [extracellular] + valine [extracellular] → methionine [extracellular] + Na+ [cytosol] + valine [cytosol] | several | - | SLC7A6 | 14770309, 14770310
MAR05658 | methionine [extracellular] + Na+ [extracellular] + valine [cytosol] → methionine [cytosol] + Na+ [cytosol] + valine [extracellular] | several | - | SLC7A6 or SLC7A5 | 14770309, 14770310
MAR05786 | methionine [cytosol] + Na+ [extracellular] + threonine [extracellular] → methionine [extracellular] + Na+ [cytosol] + threonine [cytosol] | several | - | SLC7A6 | 14770309, 14770310
MAR05659 | methionine [extracellular] + Na+ [extracellular] + threonine [cytosol] → methionine [cytosol] + Na+ [cytosol] + threonine [extracellular] | several | - | SLC7A6 or SLC7A5 | 14770309, 14770310
MAR05091 | threonine [extracellular] → threonine [cytosol] | several | - | (SLC7A8 and SLC3A2) or SLC7A2 or SLC7A5 or SLC36A1 or SLC7A10 or SLC7A1 or SLC43A1 or SLC7A7 | 12930836, 16288981, 911815, 10049700, 10574970, 11389679, 11557028, 11564694, 12824232, 14574404
MAR05509 | serine [cytosol] + threonine [extracellular] ⇌ serine [extracellular] + threonine [cytosol] | several | - | SLC7A5 | 14770309, 14770310
MAR05079 | serine [extracellular] → serine [cytosol] | several | - | (SLC7A8 and SLC3A2) or SLC7A2 or SLC7A5 or SLC36A1 or SLC7A10 or SLC7A1 or SLC43A1 or SLC7A7 | 12930836, 16288981, 911815, 10049700, 10574970, 11389679, 11557028, 11564694, 12824232, 14574404
MAR05501 | serine [cytosol] + tryptophan [extracellular] ⇌ serine [extracellular] + tryptophan [cytosol] | several | - | SLC7A5 | 14770309, 14770310
MAR05503 | serine [cytosol] + tyrosine [extracellular] ⇌ serine [extracellular] + tyrosine [cytosol] | several | - | SLC7A5 | 14770309, 14770310
MAR05508 | serine [cytosol] + valine [extracellular] ⇌ serine [extracellular] + valine [cytosol] | several | - | SLC7A5 | 14770309, 14770310
MAR05636 | Na+ [extracellular] + serine [extracellular] + tryptophan [cytosol] → Na+ [cytosol] + serine [cytosol] + tryptophan [extracellular] | several | - | SLC7A6 or SLC7A5 | 14770309, 14770310
MAR05665 | Na+ [extracellular] + serine [cytosol] + tryptophan [extracellular] → Na+ [cytosol] + serine [extracellular] + tryptophan [cytosol] | several | - | SLC7A6 or SLC7A5 | 14770309, 14770310
MAR05638 | Na+ [extracellular] + serine [extracellular] + tyrosine [cytosol] → Na+ [cytosol] + serine [cytosol] + tyrosine [extracellular] | several | - | SLC7A6 or SLC7A5 | 14770309, 14770310
MAR05695 | Na+ [extracellular] + serine [cytosol] + tyrosine [extracellular] → Na+ [cytosol] + serine [extracellular] + tyrosine [cytosol] | several | - | SLC7A6 | 14770309, 14770310
MAR05643 | Na+ [extracellular] + serine [extracellular] + valine [cytosol] → Na+ [cytosol] + serine [cytosol] + valine [extracellular] | several | - | SLC7A6 or SLC7A5 | 14770309, 14770310
MAR05770 | Na+ [extracellular] + serine [cytosol] + valine [extracellular] → Na+ [cytosol] + serine [extracellular] + valine [cytosol] | several | - | SLC7A6 | 14770309, 14770310
MAR05644 | Na+ [extracellular] + serine [extracellular] + threonine [cytosol] → Na+ [cytosol] + serine [cytosol] + threonine [extracellular] | several | - | SLC7A6 or SLC1A5 or SLC1A4 | 14770309, 14770310
MAR05785 | Na+ [extracellular] + serine [cytosol] + threonine [extracellular] → Na+ [cytosol] + serine [extracellular] + threonine [cytosol] | several | - | SLC7A6 or SLC1A5 or SLC1A4 | 14770309, 14770310
MAR06374 | H+ [extracellular] + serine [extracellular] → H+ [cytosol] + serine [cytosol] | several | - | SLC36A1 | 12748860
MAR08687 | cystine [extracellular] + serine [cytosol] → cystine [cytosol] + serine [extracellular] | several | - | SLC7A9 and SLC7A6 and SLC3A1 | -
MAR06375 | Na+ [extracellular] + serine [extracellular] → Na+ [cytosol] + serine [cytosol] | several | - | SLC6A15 or SLC38A1 or SLC38A2 or SLC38A4 | 12845534, 10823827, 11452978, 15632147
MAR05114 | serine [cytosol] → serine [mitochondria] | several | - | SFXN3 or SFXN1 | 30442778
MAR04468 | serine [cytosol] ⇌ serine [peroxisome] | several | - | - | -
MAR06381 | H+ [cytosol] + Na+ [extracellular] + serine [extracellular] → H+ [extracellular] + Na+ [cytosol] + serine [cytosol] | several | - | SLC38A1 or SLC38A2 or SLC38A4 | 12845534
MAR09600 | chloride [extracellular] + 2 Na+ [extracellular] + serine [extracellular] → chloride [cytosol] + 2 Na+ [cytosol] + serine [cytosol] | several | - | SLC6A9 or SLC6A14 | -
MAR05530 | threonine [cytosol] + tryptophan [extracellular] ⇌ threonine [extracellular] + tryptophan [cytosol] | several | - | SLC7A5 or ABCA1 | 14770309, 14770310
MAR05326 | Na+ [extracellular] + threonine [extracellular] → Na+ [cytosol] + threonine [cytosol] | several | - | SLC6A15 or SLC38A1 or SLC38A2 or SLC38A4 | 12845534, 10823827, 11452978, 15632147
MAR05547 | threonine [cytosol] + tyrosine [extracellular] ⇌ threonine [extracellular] + tyrosine [cytosol] | several | - | SLC7A5 or SLC4A5 | 14770309, 14770310
MAR05572 | threonine [cytosol] + valine [extracellular] ⇌ threonine [extracellular] + valine [cytosol] | several | - | SLC7A5 | 14770309, 14770310
MAR05787 | Na+ [extracellular] + threonine [extracellular] + tryptophan [cytosol] → Na+ [cytosol] + threonine [cytosol] + tryptophan [extracellular] | several | - | SLC7A6 | 14770309, 14770310
MAR05674 | Na+ [extracellular] + threonine [cytosol] + tryptophan [extracellular] → Na+ [cytosol] + threonine [extracellular] + tryptophan [cytosol] | several | - | SLC7A6 or SLC7A5 | 14770309, 14770310
MAR05789 | Na+ [extracellular] + threonine [extracellular] + tyrosine [cytosol] → Na+ [cytosol] + threonine [cytosol] + tyrosine [extracellular] | several | - | SLC7A6 | 14770309, 14770310
MAR05704 | Na+ [extracellular] + threonine [cytosol] + tyrosine [extracellular] → Na+ [cytosol] + threonine [extracellular] + tyrosine [cytosol] | several | - | SLC7A6 | 14770309, 14770310
MAR05792 | Na+ [extracellular] + proline [cytosol] + threonine [extracellular] → Na+ [cytosol] + proline [extracellular] + threonine [cytosol] | several | - | SLC7A6 | 14770309, 14770310
MAR05742 | Na+ [extracellular] + proline [extracellular] + tryptophan [cytosol] → Na+ [cytosol] + proline [cytosol] + tryptophan [extracellular] | several | - | SLC7A6 | 14770309, 14770310
MAR05671 | Na+ [extracellular] + proline [cytosol] + tryptophan [extracellular] → Na+ [cytosol] + proline [extracellular] + tryptophan [cytosol] | several | - | SLC7A6 or SLC7A5 | 14770309, 14770310
MAR05744 | Na+ [extracellular] + proline [extracellular] + tyrosine [cytosol] → Na+ [cytosol] + proline [cytosol] + tyrosine [extracellular] | several | - | SLC7A6 | 14770309, 14770310
MAR05701 | Na+ [extracellular] + proline [cytosol] + tyrosine [extracellular] → Na+ [cytosol] + proline [extracellular] + tyrosine [cytosol] | several | - | SLC7A6 | 14770309, 14770310
MAR05748 | Na+ [extracellular] + proline [extracellular] + valine [cytosol] → Na+ [cytosol] + proline [cytosol] + valine [extracellular] | several | - | SLC7A6 | 14770309, 14770310
MAR05777 | Na+ [extracellular] + proline [cytosol] + valine [extracellular] → Na+ [cytosol] + proline [extracellular] + valine [cytosol] | several | - | SLC7A6 | 14770309, 14770310
MAR05749 | Na+ [extracellular] + proline [extracellular] + threonine [cytosol] → Na+ [cytosol] + proline [cytosol] + threonine [extracellular] | several | - | SLC7A6 | 14770309, 14770310
Transport of L-Proline   via Proton Symport, Reversible, Lysosomal | H+ [lysosome] + proline [lysosome] ⇌ H+ [cytosol] + proline [cytosol] | several | 1.14.11.2 | SLC36A1 | 11390972, 11959859
Aspartate Intake by System Asct-1 Transporter | aspartate [extracellular] + Na+ [extracellular] + proline [cytosol] → aspartate [cytosol] + Na+ [cytosol] + proline [extracellular] | several | - | SLC1A4 | 14502423, 11824937
MAR03863 | 3-sulfinoalanine [cytosol] + aspartate [mitochondria] ⇌ 3-sulfinoalanine [mitochondria] + aspartate [cytosol] | several | - | SLC25A13 or SLC25A12 | -
MAR03864 | 3-sulfinoalanine [mitochondria] + glutamate [cytosol] + H+ [inner mitochondria] → 3-sulfinoalanine [cytosol] + glutamate [mitochondria] + H+ [mitochondria] | several | - | SLC25A13 or SLC25A12 | -
MAR06373 | H+ [extracellular] + proline [extracellular] → H+ [cytosol] + proline [cytosol] | several | - | SLC36A1 | 12748860
Glutamate Intake by System Asct-1 Transporter | glutamate [extracellular] + Na+ [extracellular] + proline [cytosol] → glutamate [cytosol] + Na+ [cytosol] + proline [extracellular] | several | - | SLC1A4 | 14502423, 11824937
MAR04931 | cystine [extracellular] + glutamate [cytosol] → cystine [cytosol] + glutamate [extracellular] | several | - | SLC7A11 and SLC3A2 | 14770309, 14770310
MAR04932 | glutamate [extracellular] + H+ [extracellular] + K+ [cytosol] + 3 Na+ [extracellular] → glutamate [cytosol] + H+ [cytosol] + K+ [extracellular] + 3 Na+ [cytosol] | several | - | SLC1A3 or SLC1A6 or SLC1A1 or SLC1A2 or SLC1A7 | 14530974
MAR05332 | ATP [cytosol] + glutamate [cytosol] + H2O [cytosol] → ADP [cytosol] + glutamate [extracellular] + H+ [cytosol] + Pi [cytosol] | several | - | SLC17A6 or SLC17A7 | -
MAR05330 | glutamate [extracellular] + Na+ [extracellular] → glutamate [cytosol] + Na+ [cytosol] | several | - | SLC1A3 or SLC1A6 or SLC1A1 or SLC1A2 or SLC1A7 or SLC25A20 | 10823827
MAR03825 | aspartate [mitochondria] + glutamate [cytosol] + H+ [inner mitochondria] → aspartate [cytosol] + glutamate [mitochondria] + H+ [mitochondria] | several | - | SLC25A13 or SLC25A12 | 14598172, 18406340
MAR05122 | glutamate [cytosol] + H+ [cytosol] → glutamate [mitochondria] + H+ [mitochondria] | several | - | SLC25A22 | 14598172, 8132483
Orotate-Glutamate Antiport | glutamate [cytosol] + orotate [extracellular] ⇌ glutamate [extracellular] + orotate [cytosol] | several | 3.1.1.31 | SLC22A7 | -
MAR08938 | 2 Na+ [extracellular] + proline [extracellular] → 2 Na+ [cytosol] + proline [cytosol] | several | - | SLC6A7 | -
MAR09617 | chloride [extracellular] + Na+ [extracellular] + proline [extracellular] → chloride [cytosol] + Na+ [cytosol] + proline [cytosol] | several | - | SLC6A7 | -
MAR05794 | Na+ [extracellular] + threonine [extracellular] + valine [cytosol] → Na+ [cytosol] + threonine [cytosol] + valine [extracellular] | several | - | SLC7A6 | 14770309, 14770310
MAR05779 | Na+ [extracellular] + threonine [cytosol] + valine [extracellular] → Na+ [cytosol] + threonine [extracellular] + valine [cytosol] | several | - | SLC7A6 | 14770309, 14770310
Transport of L-Threonine by Atb0 Transporter | chloride [extracellular] + 2 Na+ [extracellular] + threonine [extracellular] → chloride [cytosol] + 2 Na+ [cytosol] + threonine [cytosol] | several | - | SLC6A14 | 18195088
MAR05952 | ornithine [extracellular] + threonine [cytosol] → ornithine [cytosol] + threonine [extracellular] | several | - | SLC7A9 and SLC7A6 and SLC3A1 | 14770309, 14770310
MAR05089 | valine [cytosol] ⇌ valine [extracellular] | several | - | (SLC7A8 and SLC3A2) or SLC7A2 or SLC7A5 or SLC36A1 or SLC7A1 or SLC43A1 or SLC7A7 | 12930836, 16288981, 911815, 10049700, 10574970, 11389679, 11557028, 11564694, 12824232, 14574404
MAR05314 | Na+ [extracellular] + valine [extracellular] → Na+ [cytosol] + valine [cytosol] | several | - | SLC6A15 | 12930836, 17322374
MAR05529 | tryptophan [cytosol] + valine [extracellular] ⇌ tryptophan [extracellular] + valine [cytosol] | several | - | SLC7A5 or ABCA1 | 14770309, 14770310
MAR05080 | tryptophan [cytosol] ⇌ tryptophan [extracellular] | several | - | (SLC7A8 and SLC3A2) or SLC7A2 or SLC7A5 or SLC16A10 or SLC36A1 or SLC7A1 or SLC43A1 or SLC7A7 | 12930836, 16288981, 911815, 10049700, 10574970, 11389679, 11557028, 11564694, 12824232, 14574404
MAR05524 | tryptophan [cytosol] + tyrosine [extracellular] ⇌ tryptophan [extracellular] + tyrosine [cytosol] | several | - | SLC7A5 | 14770309, 14770310
MAR05668 | Na+ [extracellular] + tryptophan [extracellular] + tyrosine [cytosol] → Na+ [cytosol] + tryptophan [cytosol] + tyrosine [extracellular] | several | - | SLC7A6 or SLC7A5 | 14770309, 14770310
MAR05697 | Na+ [extracellular] + tryptophan [cytosol] + tyrosine [extracellular] → Na+ [cytosol] + tryptophan [extracellular] + tyrosine [cytosol] | several | - | SLC7A6 | 14770309, 14770310
MAR05673 | Na+ [extracellular] + tryptophan [extracellular] + valine [cytosol] → Na+ [cytosol] + tryptophan [cytosol] + valine [extracellular] | several | - | SLC7A6 or SLC7A5 | 14770309, 14770310
MAR05772 | Na+ [extracellular] + tryptophan [cytosol] + valine [extracellular] → Na+ [cytosol] + tryptophan [extracellular] + valine [cytosol] | several | - | SLC7A6 | 14770309, 14770310
Transport of L-Tryptophan by Atb0 Transporter | chloride [extracellular] + 2 Na+ [extracellular] + tryptophan [extracellular] → chloride [cytosol] + 2 Na+ [cytosol] + tryptophan [cytosol] | several | - | SLC6A14 | 18195088
Transport of 3-Hydroxy-L-Kynurenine | tryptophan [cytosol] + 3-hydroxy-L-kynurenine [extracellular] ⇌ 3-hydroxy-L-kynurenine [cytosol] + tryptophan [extracellular] | several | - | SLC7A5 | -
MAR05546 | tyrosine [cytosol] + valine [extracellular] ⇌ tyrosine [extracellular] + valine [cytosol] | several | - | SLC7A5 | 14770309, 14770310
MAR05074 | tyrosine [cytosol] ⇌ tyrosine [extracellular] | several | - | (SLC7A8 and SLC3A2) or SLC7A2 or SLC7A5 or SLC16A10 or SLC36A1 or SLC7A1 or SLC43A1 or SLC7A7 | 12930836, 16288981, 911815, 10049700, 10574970, 11389679, 11557028, 11564694, 12824232, 14574404
MAR05703 | Na+ [extracellular] + tyrosine [extracellular] + valine [cytosol] → Na+ [cytosol] + tyrosine [cytosol] + valine [extracellular] | several | - | SLC7A6 | 14770309, 14770310
MAR05774 | Na+ [extracellular] + tyrosine [cytosol] + valine [extracellular] → Na+ [cytosol] + tyrosine [extracellular] + valine [cytosol] | several | - | SLC7A6 | 14770309, 14770310
Transport of L-Tyrosine by Atb0 Transporter | chloride [extracellular] + 2 Na+ [extracellular] + tyrosine [extracellular] → chloride [cytosol] + 2 Na+ [cytosol] + tyrosine [cytosol] | several | - | SLC6A14 | 18195088
MAR05951 | ornithine [extracellular] + valine [cytosol] → ornithine [cytosol] + valine [extracellular] | several | - | SLC7A9 and SLC7A6 and SLC3A1 | 14770309, 14770310
MAR09598 | chloride [extracellular] + 2 Na+ [extracellular] + valine [extracellular] → chloride [cytosol] + 2 Na+ [cytosol] + valine [cytosol] | several | - | SLC6A9 or SLC6A14 | -
MAR09597 | chloride [extracellular] + methionine [extracellular] + 2 Na+ [extracellular] → chloride [cytosol] + methionine [cytosol] + 2 Na+ [cytosol] | several | - | SLC6A9 or SLC6A14 | -
Transport of Methionine by Y+Lat1 Or Y+Lat2 with Symporter of H | arginine [cytosol] + H+ [extracellular] + methionine [extracellular] → arginine [extracellular] + H+ [cytosol] + methionine [cytosol] | several | - | (SLC7A6 and SLC3A2) or (SLC7A7 and SLC3A2) | 11546643, 18195088
Transport of L-Phenylalanine by Atb0 Transporter | chloride [extracellular] + 2 Na+ [extracellular] + phenylalanine [extracellular] → chloride [cytosol] + 2 Na+ [cytosol] + phenylalanine [cytosol] | several | - | SLC6A14 | 18195088
Transport of Phenylalanine by Y+Lat1 Or Y+Lat2 with Symport of H | arginine [cytosol] + H+ [extracellular] + phenylalanine [extracellular] → arginine [extracellular] + H+ [cytosol] + phenylalanine [cytosol] | several | - | (SLC7A6 and SLC3A2) or (SLC7A7 and SLC3A2) | 11546643, 18195088
MAR06321 | H+ [cytosol] + lysine [mitochondria] → H+ [mitochondria] + lysine [cytosol] | several | - | SLC25A15 | 14598172, 8132483
MAR08917 | lysine [extracellular] + Na+ [extracellular] → lysine [cytosol] + Na+ [cytosol] | several | - | SLC22A5 | -
MAR09596 | chloride [extracellular] + lysine [extracellular] + 2 Na+ [extracellular] → chloride [cytosol] + lysine [cytosol] + 2 Na+ [cytosol] | several | - | SLC6A9 or SLC6A14 | -
MAR06384 | H+ [cytosol] + histidine [extracellular] + Na+ [extracellular] → H+ [extracellular] + histidine [cytosol] + Na+ [cytosol] | several | - | SLC38A2 | 12845534
MAR09593 | chloride [extracellular] + histidine [extracellular] + 2 Na+ [extracellular] → chloride [cytosol] + histidine [cytosol] + 2 Na+ [cytosol] | several | - | SLC6A9 or SLC6A14 | -
MAR06379 | homoserine [extracellular] + Na+ [extracellular] → homoserine [cytosol] + Na+ [cytosol] | several | - | SLC7A2 or SLC7A1 | 12845534, 10823827, 11452978, 15632147
MAR06383 | H+ [cytosol] + homoserine [extracellular] + Na+ [extracellular] → H+ [extracellular] + homoserine [cytosol] + Na+ [cytosol] | several | - | SLC7A2 or SLC7A1 | 12845534
MAR08731 | sarcosine [cytosol] ⇌ sarcosine [mitochondria] | several | - | - | -
MAR03850 | sarcosine [cytosol] ⇌ sarcosine [peroxisome] | several | - | - | -
MAR09616 | chloride [extracellular] + glycine [extracellular] + Na+ [extracellular] → chloride [cytosol] + glycine [cytosol] + Na+ [cytosol] | several | - | SLC6A5 or SLC6A9 | -
Transport of L-Glutamine by Atb0 Transporter | chloride [extracellular] + glutamine [extracellular] + 2 Na+ [extracellular] → chloride [cytosol] + glutamine [cytosol] + 2 Na+ [cytosol] | several | - | SLC6A14 | 18195088
MAR06382 | asparagine [extracellular] + H+ [cytosol] + Na+ [extracellular] → asparagine [cytosol] + H+ [extracellular] + Na+ [cytosol] | several | - | SLC38A1 or SLC38A2 or SLC38A4 | 12845534
Transport of L-Asparagine by Atb0 Transporter | asparagine [extracellular] + chloride [extracellular] + 2 Na+ [extracellular] → asparagine [cytosol] + chloride [cytosol] + 2 Na+ [cytosol] | several | - | SLC6A14 | 18195088
Transport of Hydroxy-Proline | alanine [extracellular] + Na+ [extracellular] + trans-4-hydroxy-L-proline [cytosol] → alanine [cytosol] + Na+ [cytosol] + trans-4-hydroxy-L-proline [extracellular] | several | - | SLC1A4 | 14502423, 17475673
MAR09601 | beta-alanine [extracellular] + chloride [extracellular] + 2 Na+ [extracellular] → beta-alanine [cytosol] + chloride [cytosol] + 2 Na+ [cytosol] | several | - | SLC6A6 or SLC6A9 or SLC6A14 | -
MAR09602 | beta-alanine [extracellular] + 2 chloride [extracellular] + 3 Na+ [extracellular] → beta-alanine [cytosol] + 2 chloride [cytosol] + 3 Na+ [cytosol] | several | - | SLC6A12 | -
MAR09603 | betaine [extracellular] + 2 chloride [extracellular] + 3 Na+ [extracellular] → betaine [cytosol] + 2 chloride [cytosol] + 3 Na+ [cytosol] | several | - | SLC6A12 | -
MAR09604 | 4-aminobutyrate [extracellular] + 2 chloride [extracellular] + 3 Na+ [extracellular] → 4-aminobutyrate [cytosol] + 2 chloride [cytosol] + 3 Na+ [cytosol] | several | - | SLC6A12 | -
MAR09613 | 4-aminobutyrate [extracellular] + chloride [extracellular] + 2 Na+ [extracellular] → 4-aminobutyrate [cytosol] + chloride [cytosol] + 2 Na+ [cytosol] | several | - | SLC6A13 or SLC6A11 or SLC6A1 | -
MAR09620 | chloride [extracellular] + choline [extracellular] + Na+ [extracellular] → chloride [cytosol] + choline [cytosol] + Na+ [cytosol] | several | - | SLC5A7 | -
MAR04954 | choline [cytosol] ⇌ choline [extracellular] | several | - | SLC44A1 or SLC22A2 or SLC22A1 or SLC22A5 or SLC44A4 | 16636297, 18632827, 8707261
MAR07734 | choline [extracellular] + Na+ [extracellular] → choline [cytosol] + Na+ [cytosol] | several | - | SLC5A7 | -
Chloride Transport via Hydroxide Antiport (2:1) | 2 chloride [extracellular] + H2O [cytosol] → 2 chloride [cytosol] + H2O [extracellular] | several | 2.7.3.2 | SLC26A6 | 12759755
Neurotransmitter:Sodium Symporter (Nss) Tcdb:2.A.22.3.3 | chloride [extracellular] + Na+ [extracellular] + taurine [extracellular] → chloride [cytosol] + Na+ [cytosol] + taurine [cytosol] | several | 2.3.1.86 | SLC6A6 | 12719981
MAR04986 | taurine [cytosol] ⇌ taurine [peroxisome] | several | - | SLC6A6 | -
MAR05452 | Na+ [cytosol] + taurine [cytosol] ⇌ Na+ [peroxisome] + taurine [peroxisome] | several | - | SLC6A6 | -
Carnitine Transport by Atb0 | chloride [extracellular] + L-carnitine [extracellular] + 2 Na+ [extracellular] → chloride [cytosol] + L-carnitine [cytosol] + 2 Na+ [cytosol] | several | - | SLC6A14 | -
MAR08676 | L-carnitine [cytosol] ⇌ L-carnitine [extracellular] | several | - | SLC22A4 or SLC22A5 | -
MAR08677 | L-carnitine [extracellular] + Na+ [extracellular] → L-carnitine [cytosol] + Na+ [cytosol] | several | - | SLC22A5 | -
MAR00158 | butyryl-CoA [mitochondria] + L-carnitine [cytosol] ⇌ butyryl-CoA [cytosol] + L-carnitine [mitochondria] | several | - | ELOVL5 or AGPAT4 or PNPLA3 or TAFAZZIN or LPCAT3 or LPGAT1 or MBOAT7 or MBOAT2 or EGFR or OXSM or AGPAT3 or SLC33A1 or ELOVL6 or LPCAT4 or HYAL3 or ELOVL2 | 14598172, 6361812, 8132483
Transport of Hexadecenoate (N-C16:1) via Carnitine Antiport, Mitochondrial | L-carnitine [mitochondria] + palmitolate [cytosol] ⇌ L-carnitine [cytosol] + palmitolate [mitochondria] | several | 2.7.1.91 | - | 22041191
MAR02590 | L-carnitine [cytosol] → L-carnitine [mitochondria] | several | - | SLC25A20 | 10460205, 1296165, 16288981, 17466261, 2199597, 6219439, 6361812, 8353366
MAR03026 | L-carnitine [cytosol] ⇌ L-carnitine [peroxisome] | several | - | SLC22A5 | 10460205, 1296165, 16288981, 17466261, 2199597, 6219439, 6361812, 8353366
Esterification of Butyrylcoa to Butyrylcarnitine for Transport | butyryl-CoA + L-carnitine ⇌ CoA + O-butanoylcarnitine | peroxisome | - | CROT | 11356164, 15492013
Transport of Bytyrylcarnitine from Peroxisomes | O-butanoylcarnitine [peroxisome] ⇌ O-butanoylcarnitine [cytosol] | several | - | SLC25A20 | 11257506
Transport of Bytyrylcarnitine into Mitochondrial Matrix | O-butanoylcarnitine [cytosol] ⇌ O-butanoylcarnitine [mitochondria] | several | - | SLC25A20 | 11257506
Esterification of Of Hexanoylcoa for Transport into Cytosol | hexanoyl-CoA + L-carnitine ⇌ CoA + Hexanoyl Carnitine | peroxisome | - | CROT | 15492013
Transport of Hexanoylcarnitine into Cytosol | Hexanoyl Carnitine [peroxisome] ⇌ Hexanoyl Carnitine [cytosol] | several | - | SLC25A20 | 11257506
MAR02777 | L-carnitine [cytosol] ⇌ L-carnitine [endoplasmic reticulum] | several | - | SLC22A5 | 10460205, 1296165, 16288981, 17466261, 2199597, 6219439, 6361812, 8353366
L-Carnitine Outward Transport (H+ Antiport) | H+ [extracellular] + L-carnitine [cytosol] → H+ [cytosol] + L-carnitine [extracellular] | several | - | SLC22A4 | 12883891
MAR08943 | arachidonate [extracellular] + Na+ [extracellular] → arachidonate [cytosol] + Na+ [cytosol] | several | 6.2.1.- | SLC27A6 or SLC27A3 | -
MAR08660 | cholate [extracellular] + 2 Na+ [extracellular] → cholate [cytosol] + 2 Na+ [cytosol] | several | - | SLC10A1 or SLC10A2 | -
MAR01679 | 5beta-cholestane-3alpha,7alpha-diol [cytosol] ⇌ 5beta-cholestane-3alpha,7alpha-diol [mitochondria] | several | - | - | 12543708
MAR01694 | 3alpha,7alpha-dihydroxy-5beta-cholestanate [cytosol] ⇌ 3alpha,7alpha-dihydroxy-5beta-cholestanate [mitochondria] | several | 2.3.1.176, 2.3.1.16 | ACAA1 or HADHB or ACAA2 | 12543708
MAR01695 | 3alpha,7alpha-dihydroxy-5beta-cholestanate [cytosol] ⇌ 3alpha,7alpha-dihydroxy-5beta-cholestanate [endoplasmic reticulum] | several | - | - | 12543708
MAR01696 | 3alpha,7alpha-dihydroxy-5beta-cholestanate [cytosol] + ATP [cytosol] + H2O [cytosol] → 3alpha,7alpha-dihydroxy-5beta-cholestanate [peroxisome] + ADP [cytosol] + H+ [cytosol] + Pi [cytosol] | several | - | ABCD3 | 17173541
MAR01744 | 5beta-cholestan-3alpha,7alpha,12alpha,24(S)-tetrol [cytosol] → 5beta-cholestan-3alpha,7alpha,12alpha,24(S)-tetrol [mitochondria] | several | - | - | 12543708
MAR01745 | 5beta-cholestan-3alpha,7alpha,24(S)-triol [cytosol] → 5beta-cholestan-3alpha,7alpha,24(S)-triol [mitochondria] | several | - | - | 12543708
MAR01752 | tetraHCA [mitochondria] → tetraHCA [cytosol] | several | - | - | 12543708
MAR01753 | 3,7,24THCA [mitochondria] → 3,7,24THCA [cytosol] | several | - | - | 12543708
MAR01758 | 25(R)TetraHCA-CoA [cytosol] → 25(R)TetraHCA-CoA [peroxisome] | several | - | - | 12543708
MAR01759 | 3,7,24THCA-CoA [cytosol] → 3,7,24THCA-CoA [peroxisome] | several | - | - | 12543708
MAR01764 | 27-hydroxycholesterol [cytosol] ⇌ 27-hydroxycholesterol [mitochondria] | several | - | - | -
MAR01854 | chenodiol [cytosol] ⇌ chenodiol [endoplasmic reticulum] | several | - | - | 15975683
MAR01855 | Na+ [extracellular] + taurocholate [extracellular] → Na+ [cytosol] + taurocholate [cytosol] | several | - | SLC10A1 | 6469982
MAR01895 | ATP [endoplasmic reticulum] + bilirubin-bisglucuronoside [endoplasmic reticulum] + H2O [endoplasmic reticulum] → ADP [endoplasmic reticulum] + bilirubin-bisglucuronoside [extracellular] + H+ [endoplasmic reticulum] + Pi [endoplasmic reticulum] | several | - | ABCC2 or ABCC1 or ABCC3 | 16983557, 16847695
MAR01897 | ATP [endoplasmic reticulum] + bilirubin-monoglucuronoside [endoplasmic reticulum] + H2O [endoplasmic reticulum] → ADP [endoplasmic reticulum] + bilirubin-monoglucuronoside [extracellular] + H+ [endoplasmic reticulum] + Pi [endoplasmic reticulum] | several | - | ABCC2 or ABCC1 | 16983557, 16847695
NADPH:NAD+ oxidoreductase | NADH [mitochondria] + NADP+ [mitochondria] + H+ [inner mitochondria] → H+ [mitochondria] + NAD+ [mitochondria] + NADPH [mitochondria] | several | 1.6.1.1, 1.6.1.2 | NNT | 10216162, 12223207
MAR00004 | 1-acylglycerol-chylomicron pool [extracellular] → 1-acylglycerol-chylomicron pool [cytosol] | several | - | - | -
MAR00006 | VLDL → 10385 TAG-VLDL pool + VLDL remnant | extracellular | 3.1.1.34, 3.1.1.23 | MGLL or SDC1 or ABHD6 or LPL | -
triacylglycerol acylhydrolase | H2O + TAG-VLDL pool → 1,2-diacylglycerol-VLDL pool + fatty acid-VLDL pool | extracellular | 3.1.1.34 | LPL | -
1,2-diacyl-sn-glycerol acylhydrolase | 1,2-diacylglycerol-VLDL pool + H2O → 1-acylglycerol-VLDL pool + fatty acid-VLDL pool | extracellular | 3.1.1.34 | LPL | -
MAR00009 | 1-acylglycerol-VLDL pool [extracellular] → 1-acylglycerol-VLDL pool [cytosol] | several | - | - | -
MAR05241 | VLDL remnant [extracellular] → VLDL remnant [lysosome] | several | - | LDLR | -
MAR00015 | NEFA blood pool in → 0.0048 (10Z)-heptadecenoic acid + 0.0016 (11Z,14Z)-eicosadienoic acid + 0.0016 (11Z,14Z,17Z)-eicosatrienoic acid + 0.0001 (13Z)-eicosenoic acid + 0.0001 (13Z)-octadecenoic acid + 0.0001 (13Z,16Z)-docosadienoic acid + 0.0001 (4Z,7Z,10Z,13Z,16Z)-DPA + 0.0001 (6Z,9Z)-octadecadienoic acid + 0.0001 (6Z,9Z,12Z,15Z,18Z)-TPA + 0.0001 (6Z,9Z,12Z,15Z,18Z,21Z)-THA + 0.0001 (7Z)-octadecenoic acid + 0.0001 (7Z)-tetradecenoic acid + 0.0001 (9E)-tetradecenoic acid + 0.0001 (9Z,12Z,15Z,18Z)-TTA + 0.0001 (9Z,12Z,15Z,18Z,21Z)-TPA + 0.0001 10,13,16,19-docosatetraenoic acid + 0.0001 10,13,16-docosatriynoic acid + 0.0001 12,15,18,21-tetracosatetraenoic acid + 0.0001 13,16,19-docosatrienoic acid + 0.0001 7-palmitoleic acid + 0.0001 8,11-eicosadienoic acid + 0.0001 9-eicosenoic acid + 0.0001 9-heptadecylenic acid + 0.0017 adrenic acid + 0.0137 arachidonate + 0.0007 behenic acid + 0.0005 cerotic acid + 0.0001 cis-cetoleic acid + 0.0002 cis-erucic acid + 0.0001 cis-gondoic acid + 0.0001 cis-vaccenic acid + 0.0046 DHA + 0.0025 dihomo-gamma-linolenate + 0.0019 DPA + 0.0011 eicosanoate + 0.0001 elaidate + 0.002 EPA + 0.0048 gamma-linolenate + 0.0001 heneicosanoic acid + 0.0034 lauric acid + 0.0012 lignocerate + 0.071 linoleate + 0.0005 linolenate + 0.0056 margaric acid + 0.0005 mead acid + 0.0283 myristic acid + 0.0003 nervonic acid + 0.0001 nonadecylic acid + 0.3746 oleate + 0.0001 omega-3-arachidonic acid + 0.2949 palmitate + 0.0686 palmitolate + 0.003 pentadecylic acid + 0.0001 physeteric acid + 0.1031 stearate + 0.0001 stearidonic acid + 0.0002 tricosanoic acid + 0.0001 tridecylic acid + 0.0001 ximenic acid | extracellular | - | - | -
MAR00240 | (10Z)-heptadecenoic acid [extracellular] → (10Z)-heptadecenoic acid [cytosol] | several | - | SLC27A6 or FABP3 or CD36 or SLC27A3 or FABP2 or FABP1 or FABP7 or FABP5 or FABP6 or FABP4 | -
MAR00243 | (10Z)-heptadecenoic acid [cytosol] + ATP [cytosol] + H2O [cytosol] → (10Z)-heptadecenoic acid [extracellular] + ADP [cytosol] + H+ [cytosol] + Pi [cytosol] | several | - | ABCA1 | -
MAR00428 | (11Z,14Z)-eicosadienoic acid [extracellular] → (11Z,14Z)-eicosadienoic acid [cytosol] | several | - | SLC27A6 or FABP3 or CD36 or SLC27A3 or FABP2 or FABP1 or FABP7 or FABP5 or FABP6 or FABP4 | -
MAR00431 | (11Z,14Z)-eicosadienoic acid [cytosol] + ATP [cytosol] + H2O [cytosol] → (11Z,14Z)-eicosadienoic acid [extracellular] + ADP [cytosol] + H+ [cytosol] + Pi [cytosol] | several | - | ABCA1 | -
MAR00380 | (11Z,14Z,17Z)-eicosatrienoic acid [extracellular] → (11Z,14Z,17Z)-eicosatrienoic acid [cytosol] | several | - | SLC27A6 or FABP3 or CD36 or SLC27A3 or FABP2 or FABP1 or FABP7 or FABP5 or FABP6 or FABP4 | -
MAR00383 | (11Z,14Z,17Z)-eicosatrienoic acid [cytosol] + ATP [cytosol] + H2O [cytosol] → (11Z,14Z,17Z)-eicosatrienoic acid [extracellular] + ADP [cytosol] + H+ [cytosol] + Pi [cytosol] | several | - | ABCA1 | -
MAR00288 | (13Z)-eicosenoic acid [extracellular] → (13Z)-eicosenoic acid [cytosol] | several | - | SLC27A6 or FABP3 or CD36 or SLC27A3 or FABP2 or FABP1 or FABP7 or FABP5 or FABP6 or FABP4 | -
MAR00291 | (13Z)-eicosenoic acid [cytosol] + ATP [cytosol] + H2O [cytosol] → (13Z)-eicosenoic acid [extracellular] + ADP [cytosol] + H+ [cytosol] + Pi [cytosol] | several | - | ABCA1 | -
MAR00254 | (13Z)-octadecenoic acid [extracellular] → (13Z)-octadecenoic acid [cytosol] | several | - | SLC27A6 or FABP3 or CD36 or SLC27A3 or FABP2 or FABP1 or FABP7 or FABP5 or FABP6 or FABP4 | -
MAR00257 | (13Z)-octadecenoic acid [cytosol] + ATP [cytosol] + H2O [cytosol] → (13Z)-octadecenoic acid [extracellular] + ADP [cytosol] + H+ [cytosol] + Pi [cytosol] | several | - | ABCA1 | -
MAR00432 | (13Z,16Z)-docosadienoic acid [extracellular] → (13Z,16Z)-docosadienoic acid [cytosol] | several | - | SLC27A6 or FABP3 or CD36 or SLC27A3 or FABP2 or FABP1 or FABP7 or FABP5 or FABP6 or FABP4 | -
MAR00435 | (13Z,16Z)-docosadienoic acid [cytosol] + ATP [cytosol] + H2O [cytosol] → (13Z,16Z)-docosadienoic acid [extracellular] + ADP [cytosol] + H+ [cytosol] + Pi [cytosol] | several | - | ABCA1 | -
MAR00424 | (4Z,7Z,10Z,13Z,16Z)-DPA [extracellular] → (4Z,7Z,10Z,13Z,16Z)-DPA [cytosol] | several | - | SLC27A6 or FABP3 or CD36 or SLC27A3 or FABP2 or FABP1 or FABP7 or FABP5 or FABP6 or FABP4 | -
MAR00427 | (4Z,7Z,10Z,13Z,16Z)-DPA [cytosol] + ATP [cytosol] + H2O [cytosol] → (4Z,7Z,10Z,13Z,16Z)-DPA [extracellular] + ADP [cytosol] + H+ [cytosol] + Pi [cytosol] | several | - | ABCA1 | -
MAR00274 | (6Z,9Z)-octadecadienoic acid [extracellular] → (6Z,9Z)-octadecadienoic acid [cytosol] | several | - | SLC27A6 or FABP3 or CD36 or SLC27A3 or FABP2 or FABP1 or FABP7 or FABP5 or FABP6 or FABP4 | -
MAR00277 | (6Z,9Z)-octadecadienoic acid [cytosol] + ATP [cytosol] + H2O [cytosol] → (6Z,9Z)-octadecadienoic acid [extracellular] + ADP [cytosol] + H+ [cytosol] + Pi [cytosol] | several | - | ABCA1 | -
MAR00420 | (6Z,9Z,12Z,15Z,18Z)-TPA [extracellular] → (6Z,9Z,12Z,15Z,18Z)-TPA [cytosol] | several | - | SLC27A6 or FABP3 or CD36 or SLC27A3 or FABP2 or FABP1 or FABP7 or FABP5 or FABP6 or FABP4 | -
MAR00423 | (6Z,9Z,12Z,15Z,18Z)-TPA [cytosol] + ATP [cytosol] + H2O [cytosol] → (6Z,9Z,12Z,15Z,18Z)-TPA [extracellular] + ADP [cytosol] + H+ [cytosol] + Pi [cytosol] | several | - | ABCA1 | -
MAR00372 | (6Z,9Z,12Z,15Z,18Z,21Z)-THA [extracellular] → (6Z,9Z,12Z,15Z,18Z,21Z)-THA [cytosol] | several | - | SLC27A6 or FABP3 or CD36 or SLC27A3 or FABP2 or FABP1 or FABP7 or FABP5 or FABP6 or FABP4 | -
MAR00375 | (6Z,9Z,12Z,15Z,18Z,21Z)-THA [cytosol] + ATP [cytosol] + H2O [cytosol] → (6Z,9Z,12Z,15Z,18Z,21Z)-THA [extracellular] + ADP [cytosol] + H+ [cytosol] + Pi [cytosol] | several | - | ABCA1 | -
MAR00270 | (7Z)-octadecenoic acid [extracellular] → (7Z)-octadecenoic acid [cytosol] | several | - | SLC27A6 or FABP3 or CD36 or SLC27A3 or FABP2 or FABP1 or FABP7 or FABP5 or FABP6 or FABP4 | -
MAR00273 | (7Z)-octadecenoic acid [cytosol] + ATP [cytosol] + H2O [cytosol] → (7Z)-octadecenoic acid [extracellular] + ADP [cytosol] + H+ [cytosol] + Pi [cytosol] | several | - | ABCA1 | -
MAR00203 | (7Z)-tetradecenoic acid [extracellular] → (7Z)-tetradecenoic acid [cytosol] | several | - | SLC27A6 or FABP3 or CD36 or SLC27A3 or FABP2 or FABP1 or FABP7 or FABP5 or FABP6 or FABP4 | -
MAR00207 | (7Z)-tetradecenoic acid [cytosol] + ATP [cytosol] + H2O [cytosol] → (7Z)-tetradecenoic acid [extracellular] + ADP [cytosol] + H+ [cytosol] + Pi [cytosol] | several | - | ABCA1 | -
MAR00199 | (9E)-tetradecenoic acid [extracellular] → (9E)-tetradecenoic acid [cytosol] | several | - | SLC27A6 or FABP3 or CD36 or SLC27A3 or FABP2 or FABP1 or FABP7 or FABP5 or FABP6 or FABP4 | -
MAR00202 | (9E)-tetradecenoic acid [cytosol] + ATP [cytosol] + H2O [cytosol] → (9E)-tetradecenoic acid [extracellular] + ADP [cytosol] + H+ [cytosol] + Pi [cytosol] | several | - | ABCA1 | -
MAR00416 | (9Z,12Z,15Z,18Z)-TTA [extracellular] → (9Z,12Z,15Z,18Z)-TTA [cytosol] | several | - | SLC27A6 or FABP3 or CD36 or SLC27A3 or FABP2 or FABP1 or FABP7 or FABP5 or FABP6 or FABP4 | -
MAR00419 | (9Z,12Z,15Z,18Z)-TTA [cytosol] + ATP [cytosol] + H2O [cytosol] → (9Z,12Z,15Z,18Z)-TTA [extracellular] + ADP [cytosol] + H+ [cytosol] + Pi [cytosol] | several | - | ABCA1 | -
MAR00368 | (9Z,12Z,15Z,18Z,21Z)-TPA [extracellular] → (9Z,12Z,15Z,18Z,21Z)-TPA [cytosol] | several | - | SLC27A6 or FABP3 or CD36 or SLC27A3 or FABP2 or FABP1 or FABP7 or FABP5 or FABP6 or FABP4 | -
MAR00371 | (9Z,12Z,15Z,18Z,21Z)-TPA [cytosol] + ATP [cytosol] + H2O [cytosol] → (9Z,12Z,15Z,18Z,21Z)-TPA [extracellular] + ADP [cytosol] + H+ [cytosol] + Pi [cytosol] | several | - | ABCA1 | -
MAR00388 | 10,13,16,19-docosatetraenoic acid [extracellular] → 10,13,16,19-docosatetraenoic acid [cytosol] | several | - | SLC27A6 or FABP3 or CD36 or SLC27A3 or FABP2 or FABP1 or FABP7 or FABP5 or FABP6 or FABP4 | -
MAR00391 | 10,13,16,19-docosatetraenoic acid [cytosol] + ATP [cytosol] + H2O [cytosol] → 10,13,16,19-docosatetraenoic acid [extracellular] + ADP [cytosol] + H+ [cytosol] + Pi [cytosol] | several | - | ABCA1 | -